Amino sugar and nucleotide sugar metabolism in Helicobacter pylori (strain B38)
Subsystem of Path2Models BMID000000140862, a genome-scale metabolic model of Helicobacter pylori (strain B38). It holds 30 reactions and 33 genes.
The model assigns no subsystems; reactions are grouped by the KEGG pathway of their KEGG reaction, so a group may be only a fragment of its pathway. Arrows are two-way because the pipeline did not curate directions.

1. GDP-L-fucose:NADP+ 4-oxidoreductase (3,5-epimerizing) (MNXR2597_i), EC 1.1.1.271
   H(+) + GDP-4-dehydro-6-deoxy-alpha-D-mannose(2-) + NADPH ⇌ GDP-beta-L-fucose(2-) + NADP(+)  (intracellular)
   Genes: HELPY_0041

2. UDP-N-acetylmuramate:NADP+ oxidoreductase (MNXR55988_i), EC 1.1.1.158
   H(+) + UDP-N-acetyl-3-O-(1-carboxylatovinyl)-alpha-D-glucosamine + NADPH ⇌ NADP(+) + UDP-N-acetyl-alpha-D-muramate  (intracellular)
   Genes: HELPY_1387 or MetaCyc_GJAG_1369_MONOMER

3. UDP-N-acetylmuramate:NADP+ oxidoreductase (MNXR56251_i), EC 1.1.1.158
   H(+) + NADH(2-) + UDP-N-acetyl-3-O-(1-carboxylatovinyl)-alpha-D-glucosamine ⇌ UDP-N-acetyl-alpha-D-muramate + NAD(+)  (intracellular)
   Genes: HELPY_1387

4. UDP-N-acetyl-2-amino-2-deoxy-alpha-D-glucuronate:NAD+ 3-oxidoreductase (MNXR61390_i), EC 1.1.1.-, 1.1.1.335
   H(+) + NADH(2-) + UDP-2-acetamido-2-deoxy-alpha-D-ribo-hex-3-uluronate ⇌ UDP-N-2-acetamido-2-deoxy-alpha-D-glucuronate + NAD(+)  (intracellular)
   Genes: HELPY_0692

5. R07658 (MNXR5228_i), EC 1.1.1.305
   NAD(+) + UDP-alpha-D-glucuronate(3-) ⇌ NADH(2-) + CO(2) + UDP-beta-L-threo-pentopyranos-4-ulose(2-)  (intracellular)

6. R07659 (MNXR32552_i), EC 2.6.1.87
   UDP-4-amino-4-deoxy-beta-L-arabinose + 2-oxoglutarate ⇌ UDP-beta-L-threo-pentopyranos-4-ulose(2-) + L-glutamate  (intracellular)
   Genes: MetaCyc_GJAG_1041_MONOMER

7. L-glutamine:D-fructose-6-phosphate isomerase (deaminating) (MNXR37162_i), EC 2.6.1.16
   L-glutamine zwitterion + beta-D-fructofuranose 6-phosphate(2-) ⇌ 2-ammonio-2-deoxy-D-glucopyranose 6-phosphate(1-) + L-glutamate  (intracellular)
   Genes: HELPY_1503 or HELPY_1235 or MetaCyc_GJAG_1485_MONOMER

8. D-Glucosamine 1-phosphate 1,6-phosphomutase (MNXR4183_i), EC 5.4.2.10, 5.4.2.2
   alpha-D-glucosamine 1-phosphate(1-) ⇌ 2-ammonio-2-deoxy-D-glucopyranose 6-phosphate(1-)  (intracellular)
   Genes: HELPY_0072 or MetaCyc_GJAG_77_MONOMER

9. D-glucosamine-6-phosphate aminohydrolase (ketol isomerizing) (MNXR37125_i), EC 3.5.99.6
   H2O + 2-ammonio-2-deoxy-D-glucopyranose 6-phosphate(1-) ⇌ NH4(+) + beta-D-fructofuranose 6-phosphate(2-)  (intracellular)
   Genes: HELPY_1235 or HELPY_1503

10. alpha-D-Glucose 6-phosphate ketol-isomerase (MNXR35757_i), EC 5.3.1.9
   beta-D-fructofuranose 6-phosphate(2-) ⇌ alpha-D-glucose 6-phosphate(2-)  (intracellular)
   Genes: HELPY_1140 or MetaCyc_GJAG_1121_MONOMER

11. alpha-D-Glucose 1-phosphate 1,6-phosphomutase (MNXR34277_i), EC 5.4.2.10, 5.4.2.2, 5.4.2.5, 5.4.2.6, 5.4.2.8
   alpha-D-glucose 6-phosphate(2-) ⇌ alpha-D-glucose 1-phosphate(2-)  (intracellular)
   Genes: HELPY_1252

12. UTP:alpha-D-glucose-1-phosphate uridylyltransferase (MNXR37123_i), EC 2.7.7.9
   H(+) + diphosphate(3-) + UDP-D-glucose(2-) ⇌ H(+) + UTP (3-) + alpha-D-glucose 1-phosphate(2-)  (intracellular)
   Genes: HELPY_0725 or MetaCyc_GJAG_712_MONOMER

13. UTP:N-acetyl-alpha-D-glucosamine-1-phosphate uridylyltransferase (MNXR5200_i), EC 2.7.7.23
   H(+) + diphosphate(3-) + UDP-N-acetyl-alpha-D-glucosamine(2-) ⇌ H(+) + UTP (3-) + N-acetyl-alpha-D-glucosamine 1-phosphate(2-)  (intracellular)
   Genes: HELPY_0688

14. Acetyl-CoA:D-glucosamine-1-phosphate N-acetyltransferase (MNXR2417_i), EC 2.3.1.157
   H(+) + CoA + N-acetyl-alpha-D-glucosamine 1-phosphate(2-) ⇌ acetyl-CoA(4-) + alpha-D-glucosamine 1-phosphate(1-)  (intracellular)
   Genes: HELPY_0688 or MetaCyc_GJAG_675_MONOMER

15. acetyl-CoA:UDP-4-amino-4,6-dideoxy-N-acetyl-beta-L-altrosamine 4-N-acetyltransferase (MNXR61241_i), EC 2.3.1.202
   H(+) + CoA + UDP-2,4-diacetamido-2,4,6-trideoxy-beta-L-altrose ⇌ acetyl-CoA(4-) + UDP-4-amino-4,6-dideoxy-N-acetyl-beta-L-altrosamine  (intracellular)
   Genes: HELPY_0331

16. UDP-4-amino-4,6-dideoxy-N-acetyl-beta-L-altrosamine:2-oxoglutarate aminotransferase (MNXR61237_i), EC 2.6.1.92
   2-oxoglutarate + UDP-4-amino-4,6-dideoxy-N-acetyl-beta-L-altrosamine ⇌ UDP-2-acetamido-2,6-dideoxy-beta-L-arabino-hex-4-ulose + L-glutamate  (intracellular)
   Genes: HELPY_1059

17. UDP-N-acetylglucosamine hydro-lyase (inverting; UDP-2-acetamido-2,6-dideoxy-beta-L-arabino-hexos-4-ulose-forming) (MNXR13250_i), EC 4.2.1.115
   UDP-N-acetyl-alpha-D-glucosamine(2-) ⇌ UDP-2-acetamido-2,6-dideoxy-beta-L-arabino-hex-4-ulose + H2O  (intracellular)
   Genes: HELPY_0515

18. ATP:alpha-D-glucose 6-phosphotransferase (MNXR14890_i), EC 2.7.1.1, 2.7.1.2
   H(+) + alpha-D-glucose 6-phosphate(2-) + ADP ⇌ ATP + alpha-D-glucose  (intracellular)
   Genes: HELPY_1072

19. Polyphosphate:D-glucose 6-phosphotransferase (MNXR14977_i), EC 2.7.1.63
   an oligophosphate + alpha-D-glucose ⇌ an oligophosphate + alpha-D-glucose 6-phosphate(2-)  (intracellular)
   Genes: HELPY_1072

20. D-mannose-6-phosphate aldose-ketose-isomerase (MNXR35641_i), EC 5.3.1.8
   beta-D-fructofuranose 6-phosphate(2-) ⇌ D-mannopyranose 6-phosphate(2-)  (intracellular)

21. D-mannose 6-phosphate 1,6-phosphomutase (MNXR4351_i), EC 5.4.2.8
   alpha-D-mannose 1-phosphate(2-) ⇌ D-mannopyranose 6-phosphate(2-)  (intracellular)
   Genes: HELPY_1252 or MetaCyc_GJAG_1236_MONOMER

22. GDP-mannose 4,6-hydro-lyase (GDP-4-dehydro-6-deoxy-D-mannose-forming) (MNXR2783_i), EC 4.2.1.47
   H2O + GDP-4-dehydro-6-deoxy-alpha-D-mannose(2-) ⇌ GDP-alpha-D-mannose  (intracellular)
   Genes: HELPY_0040 or MetaCyc_GJAG_45_MONOMER

23. GTP:alpha-D-mannose-1-phosphate guanylyltransferase (MNXR3412_i), EC 2.7.7.13
   H(+) + GTP + alpha-D-mannose 1-phosphate(2-) ⇌ diphosphate(3-) + GDP-alpha-D-mannose  (intracellular)
   Genes: HELPY_0039

24. GDP:D-mannose-1-phosphate guanylyltransferase (MNXR55693_i), EC 2.7.7.22
   H(+) + GDP-alpha-D-mannose + phosphate ⇌ H(+) + GDP(2-) + alpha-D-mannose 1-phosphate(2-)  (intracellular)
   Genes: HELPY_0039 or MetaCyc_GJAG_44_MONOMER

25. UDP-glucose 4-epimerase (MNXR55998_i), EC 5.1.3.2
   UDP-D-glucose(2-) ⇌ UDP-alpha-D-galactose  (intracellular)
   Genes: HELPY_1064 or MetaCyc_GJAG_509_MONOMER or MetaCyc_GJAG_1047_MONOMER

26. Phosphoenolpyruvate:UDP-N-acetyl-D-glucosamine 1-carboxyvinyl-transferase (MNXR55980_i), EC 2.5.1.7
   UDP-N-acetyl-alpha-D-glucosamine(2-) + phosphoenolpyruvate ⇌ UDP-N-acetyl-3-O-(1-carboxylatovinyl)-alpha-D-glucosamine + phosphate  (intracellular)
   Genes: HELPY_0723 or MetaCyc_GJAG_710_MONOMER

27. phosphoenolpyruvate:2,4-bis(acetylamino)-2,4,6-trideoxy-beta-L-altropyranose transferase (phosphate-hydrolysing, 2,7-acetylamino-transfering, 2-carboxy-2-oxoethyl-forming) (MNXR19043_i), EC 2.5.1.97
   H2O + 2,4-diacetamido-2,4,6-trideoxy-beta-L-altrose + phosphoenolpyruvate ⇌ pseudaminate + phosphate  (intracellular)
   Genes: HELPY_0182

28. R07660 (MNXR5267_i), EC 2.1.2.13
   H(+) + UDP-4-deoxy-4-formamido-beta-L-arabinose + (6S)-5,6,7,8-tetrahydrofolate ⇌ UDP-4-amino-4-deoxy-beta-L-arabinose + 10-formyltetrahydrofolate(2-)  (intracellular)

29. phosphoenolpyruvate:N-acetyl-D-mannosamine-6-phosphate C-(1-carboxyvinyl)transferase (phosphate-hydrolysing, 2-carboxy-2-oxoethyl-forming) (MNXR54955_i), EC 2.5.1.56, 2.5.1.57
   N-acetyl-D-mannosamine-6-phosphate + H2O + phosphoenolpyruvate ⇌ N-acetylneuraminate-9-phosphate + phosphate  (intracellular)
   Genes: MetaCyc_GJAG_177_MONOMER

30. UDP-N-acetyl-D-glucosamine 2-epimerase (MNXR55977_i), EC 3.2.1.-, 3.2.1.183, 5.1.3.14
   H2O + UDP-N-acetyl-alpha-D-glucosamine(2-) ⇌ H(+) + UDP + N-acetyl-alpha-D-mannosamine  (intracellular)